61171.3 (emmamglass/ProbioticsAndWomensHealth): Glyoxylate and dicarboxylate metabolism
Organism: Holdemania filiformis
12 reactions and 21 genes.
The model file names no subsystems; reactions are grouped by the subsystem or pathway that their identifiers have in BiGG, VMH, KEGG or MetaCyc, so a group may be only a fragment of its pathway.
Identifiers like psab:PSAB_17015 are KEGG genes, often of other species, which seem to stand in for this genome's matching genes.

1. Phosphoglycolate Phosphatase, Glyoxysomal (rxn35247_c), EC 3.1.3.18
   2-Phosphoglycolate + H2O → Glycolate + Phosphate  (cytosol)
   Genes: psab:PSAB_17015 or lwi:UE46_00685 or meso:BSQ44_14455 or ruk:A4V00_10455 or camz:CVIC12175_1195 or bxy:BXY_34280

2. Glycolate dehydrogenase (NAD) (rxn34300_c), EC 1.1.1.26, 1.1.1.29, 1.1.99.14
   NAD + Glycolate ⇌ Glyoxalate + NADH + H+  (cytosol)
   Genes: puf:UFO1_3572

3. Glyoxylate Reductase (Nadp+) (rxn32871_c), EC 1.1.1.26, 1.1.1.79
   NADP + Glycolate ⇌ NADPH + Glyoxalate + H+  (cytosol)
   Genes: halu:HUG12_08345

4. 2-Keto-4-Hydroxyglutaric Aldolase (rxn18964_c), EC 4.1.3.16, 4.1.3.42
   4-Hydroxy-2-oxoglutarate ⇌ Pyruvate + Glyoxalate  (cytosol)
   Genes: cle:Clole_3857

5. (S)-2-Hydroxy-Acid Oxidase (rxn34231_c), EC 1.1.3.15
   O2 + Glycolate → H2O2 + Glyoxalate  (cytosol)
   Genes: cbl:CLK_0449

6. Aminomethyltransferase (rxn19763_c), EC 1.4.4.2, 1.8.1.4, 2.1.2.10
   NAD + Glycine + Tetrahydrofolate ⇌ NADH + CO2 + NH3 + 5-10-Methylenetetrahydrofolate  (cytosol)
   Genes: cbol:CGC65_24100 or hsd:SD1D_1811 or cbol:CGC65_10735 or cbol:CGC65_29380 or cbol:CGC65_29390

7. 1,2-Ethanediol:Nad+ Oxidoreductase (rxn01305_c), EC 1.1.1.77
   1,2-Ethanediol + NAD ⇌ Glycolaldehyde + NADH + H+  (cytosol)
   Genes: aarg:Aargi30884_18520

8. (R)-Glycerate:NADP+ oxidoreductase (rxn01281_c), EC 1.1.1.60
   Glycerate + NADP ⇌ Tartronate semialdehyde + NADPH + H+  (cytosol)
   Genes: mas:Mahau_0477

9. 2-Hydroxy-3-Oxopropionate Reductase (rxn34233_c), EC 1.1.1.60
   NAD + Glycerate ⇌ NADH + H+ + Tartronate semialdehyde  (cytosol)
   Genes: mas:Mahau_0477

10. Hydroxypyruvate Aldose-Ketose-Isomerase (rxn01015_c), EC 5.3.1.22
   Hydroxypyruvate ⇌ Tartronate semialdehyde  (cytosol)
   Genes: rec:RHECIAT_CH0003611

11. Nad+ Oxidoreductase (rxn33328_c), EC 1.17.1.9, 1.2.1.2
   NAD + Formate → NADH + CO2  (cytosol)
   Genes: mff:MFFC18_30690 or pos:DT070_10930

12. (2S)-ethylmalonyl-CoA epimerase (rxn16825_c), EC 5.1.99.1
   Ethylmalonyl-CoA ⇌ (2R)-ethylmalonyl-CoA  (cytosol)
   Genes: amic:Ami3637_06395

Genes: psab:PSAB_17015, lwi:UE46_00685, meso:BSQ44_14455, ruk:A4V00_10455, camz:CVIC12175_1195, bxy:BXY_34280, cbol:CGC65_24100, hsd:SD1D_1811, cbol:CGC65_10735, cbol:CGC65_29380, cbol:CGC65_29390, aarg:Aargi30884_18520, mas:Mahau_0477, mff:MFFC18_30690, pos:DT070_10930, puf:UFO1_3572, rec:RHECIAT_CH0003611, amic:Ami3637_06395, halu:HUG12_08345, cbl:CLK_0449, cle:Clole_3857